phaeogem Ectocarpus sp2 MALE: D-myo-inositol (1,4,5)-trisphosphate degradation
Organism: Ectocarpus
3 reactions and 13 genes.

1. D-myo-Inositol-1,4,5-trisphosphate 5-phosphohydrolase (3.1.3.56-RXN)
   H2O + D-myo-inositol (1,4,5)-trisphosphate -> D-myo-inositol (1,4)-bisphosphate + phosphate  (cytosol)
   Genes: (Ecto_sp2_M_contig2049_5622_1) or (Ecto_sp2_M_contig11165_919_1) or (Ecto_sp2_M_contig4370_10465_1) or (Ecto_sp2_M_contig746_14475_1) or (Ecto_sp2_M_contig173_4454_1)

2. inositol-1,4-bisphosphate 1-phosphatase (3.1.3.57-RXN)
   D-myo-inositol (1,4)-bisphosphate + H2O -> phosphate + 1D-myo-inositol 4-monophosphate  (cytosol)
   Genes: (Ecto_sp2_M_contig94_16314_1) or (Ecto_sp2_M_contig768_14683_1) or (Ecto_sp2_M_contig3512_9071_1)

3. myo-Inositol 4-phosphate phosphahydrolase (RXN-10952)
   1D-myo-inositol 4-monophosphate + H2O -> myo-inositol + phosphate  (cytosol)
   Genes: (Ecto_sp2_M_contig465_10871_1) or (Ecto_sp2_M_contig3827_9629_1) or (Ecto_sp2_M_contig94_16314_1) or (Ecto_sp2_M_contig2296_6409_1) or (Ecto_sp2_M_contig7_13990_1) or (Ecto_sp2_M_contig1200_1527_1) or (Ecto_sp2_M_contig3512_9071_1)

Genes: Ecto_sp2_M_contig2049_5622_1, Ecto_sp2_M_contig11165_919_1, Ecto_sp2_M_contig4370_10465_1, Ecto_sp2_M_contig746_14475_1, Ecto_sp2_M_contig173_4454_1, Ecto_sp2_M_contig94_16314_1, Ecto_sp2_M_contig768_14683_1, Ecto_sp2_M_contig3512_9071_1, Ecto_sp2_M_contig465_10871_1, Ecto_sp2_M_contig3827_9629_1, Ecto_sp2_M_contig2296_6409_1, Ecto_sp2_M_contig7_13990_1, Ecto_sp2_M_contig1200_1527_1